ArabidopsisCoreModel (emilpaulitz/PCM): nucleotide metabolism
Organism: Arabidopsis thaliana
18 reactions and 16 genes.
The model file names no subsystems; reactions are grouped by the subsystem or pathway that their identifiers have in BiGG, VMH, KEGG or MetaCyc, so a group may be only a fragment of its pathway.

1. adenylate kinase (AMPK_c), EC 2.7.4.3
   ATP + Adenosine 5-phosphate → 2 ADP  (cytosol)
   Genes: ADK or AT5G50370 or ADK1

2. guanylate kinase (GMPK_c), EC 2.7.4.8
   ATP + H+ + Guanosine 5-phosphate → ADP + Guanosine diphosphate  (cytosol)
   Genes: GK-1 or AGK2

3. Ribonucleoside-diphosphate reductase (GDPR_c), EC 1.17.4.1
   Reduced thioredoxin + Guanosine diphosphate → H2O + Oxidized thioredoxin + 2-Deoxyguanosine 5-diphosphate  (cytosol)
   Genes: RNR1 and (RNR2A or TSO2)

4. Nucleoside-diphosphate kinase (dGDPK_c), EC 2.7.4.6
   ATP + 2-Deoxyguanosine 5-diphosphate → ADP + 2-Deoxyguanosine 5-triphosphate  (cytosol)
   Genes: NDPK1 or NDPK2
   Evidence: PMID 18823588

5. Nucleoside-diphosphate kinase (GDPK_c), EC 2.7.4.6
   ATP + Guanosine diphosphate → ADP + H+ + Guanosine triphosphate  (cytosol)
   Genes: NDPK1 or NDPK2
   Evidence: PMID 18823588

6. UMP/CMP kinase (NMPK_c), EC 2.7.4.14
   ATP + H+ + Uridine 5-phosphate → ADP + Uridine diphosphate  (cytosol)
   Genes: PYR6

7. Ribonucleoside-diphosphate reductase (UDPR_c), EC 1.17.4.1
   Uridine diphosphate + Reduced thioredoxin → H2O + Oxidized thioredoxin + 2-Deoxyuridine 5-diphosphate  (cytosol)
   Genes: RNR1 and (RNR2A or TSO2)

8. Nucleoside-diphosphate kinase (dUDPK_c), EC 2.7.4.6
   ATP + 2-Deoxyuridine 5-diphosphate → ADP + 2-Deoxyuridine 5-triphosphate  (cytosol)
   Genes: NDPK1 or NDPK2
   Evidence: PMID 18823588

9. Deoxyuridine-triphosphatase (dUTPP_c), EC 3.6.1.23
   H2O + 2-Deoxyuridine 5-triphosphate → 2 H+ + Diphosphate + 2-Deoxyuridine 5-monophosphate  (cytosol)
   Genes: DUT1

10. Thymidylate synthase (dTMPS_c), EC 2.1.1.45
   5,10-Methylenetetrahydrofolate + 2-Deoxyuridine 5-monophosphate → Dihydrofolate + 2-Deoxythymidine 5-monophosphate  (cytosol)
   Genes: THY-1 or AT2G21550

11. Thymidine monophosphate kinase (dTMPK_c), EC 2.7.4.9
   ATP + H+ + 2-Deoxythymidine 5-monophosphate → ADP + 2-Deoxythymidine 5-diphosphate  (cytosol)
   Genes: ZEU1

12. Nucleoside-diphosphate kinase (dTDPK_c), EC 2.7.4.6
   ATP + 2-Deoxythymidine 5-diphosphate → ADP + 2-Deoxythymidine 5-triphosphate  (cytosol)
   Genes: NDPK1 or NDPK2
   Evidence: PMID 18823588

13. Nucleoside-diphosphate kinase (UDPK_c), EC 2.7.4.6
   ATP + Uridine diphosphate → ADP + H+ + Uridine triphosphate  (cytosol)
   Genes: NDPK1 or NDPK2
   Evidence: PMID 18823588

14. Nucleoside-triphosphatase (CTPP_c), EC 3.6.1.15
   H2O + Cytidine triphosphate → Orthophosphate + Cytidine diphosphate  (cytosol)
   Genes: APY1

15. Ribonucleoside-diphosphate reductase (CDPR_c), EC 1.17.4.1
   Reduced thioredoxin + Cytidine diphosphate → H2O + Oxidized thioredoxin + 2-Deoxycytidine 5-diphosphate  (cytosol)
   Genes: RNR1 and (RNR2A or TSO2)

16. Nucleoside-diphosphate kinase (dCDPK_c), EC 2.7.4.6
   ATP + 2-Deoxycytidine 5-diphosphate → ADP + 2-Deoxycytidine 5-triphosphate  (cytosol)
   Genes: NDPK1 or NDPK2
   Evidence: PMID 18823588

17. Ribonucleoside-diphosphate reductase (ADPR_c), EC 1.17.4.1
   ADP + H+ + Reduced thioredoxin → H2O + Oxidized thioredoxin + 2-Deoxyadenosine 5-diphosphate  (cytosol)
   Genes: RNR1 and (RNR2A or TSO2)

18. Nucleoside-diphosphate kinase (dADPK_c), EC 2.7.4.6
   ATP + 2-Deoxyadenosine 5-diphosphate → ADP + 2-Deoxyadenosine 5-triphosphate  (cytosol)
   Genes: NDPK1 or NDPK2
   Evidence: PMID 18823588